One subsystem of GEM_ADVE_OB3b (junwony/OB3b_GEM), a genome-scale metabolic model of an organism or community that the file does not name: 12 reactions and 15 genes.
The model file names no subsystems; reactions are grouped by the subsystem or pathway that their identifiers have in BiGG, VMH, KEGG or MetaCyc, so a group may be only a fragment of its pathway.

1. 5-Amino-2-oxopentanoate:2-oxoglutarate aminotransferase, EC 2.6.1.9
   2-Oxoglutarate + L-histidinol-phosphate <-> L-Glutamate + imidazole acetol-phosphate  (cytosol)
   Genes: ADVE02_v2_13657 and ADVE02_v2_13277

2. N-Formyl-L-glutamate amidohydrolase, EC 3.5.1.68
   H2O + N-Formyl-L-glutamate <-> L-Glutamate + Formate  (cytosol)
   Genes: ADVE02_v2_10457

3. 1-(5-phospho-D-ribosyl)-ATP:diphosphate phospho-alpha-D-ribosyl-transferase, EC 2.4.2.17
   ATP + PRPP -> PPi + H+ + Phosphoribosyl-ATP  (cytosol)
   Genes: ADVE02_v2_10098 or ADVE02_v2_10099

4. Phosphoribosyl-ATP pyrophosphohydrolase, EC 3.6.1.31
   H2O + Phosphoribosyl-ATP -> PPi + 2 H+ + Phosphoribosyl-AMP  (cytosol)
   Genes: ADVE02_v2_13552 and ADVE02_v2_10893

5. 1-(5-phospho-D-ribosyl)-AMP 1,6-hydrolase, EC 3.5.4.19
   H2O + Phosphoribosyl-AMP <-> phosphoribosylformiminoaicar-phosphate  (cytosol)
   Genes: ADVE02_v2_13552 and ADVE02_v2_10893

6. N-(5'-Phospho-D-ribosylformimino)-5-amino-1- (5''-phospho-D-ribosyl)-4-imidazolecarboxamide ketol-isomerase, EC 5.3.1.16
   H+ + phosphoribosylformiminoaicar-phosphate <-> phosphoribulosylformimino-AICAR-phosphate  (cytosol)
   Genes: ADVE02_v2_13556

7. Imidazole-glycerol-3-phosphate synthase, EC 4.3.2.10, 2.4.2.-, 4.1.3.-
   L-Glutamine + phosphoribulosylformimino-AICAR-phosphate -> L-Glutamate + 2 H+ + D-erythro-imidazol-glycerol-phosphate + AICAR  (cytosol)
   Genes: ADVE02_v2_13557 and ADVE02_v2_13553

8. D-erythro-1-(Imidazol-4-yl)glycerol 3-phosphate hydro-lyase, EC 4.2.1.19
   D-erythro-imidazol-glycerol-phosphate -> H2O + imidazole acetol-phosphate  (cytosol)
   Genes: ADVE02_v2_13559

9. L-Histidinol-phosphate phosphohydrolase, EC 3.1.3.15
   H2O + L-histidinol-phosphate -> Phosphate + L-Histidinol  (cytosol)
   Genes: ADVE02_v2_10456

10. L-Histidinol:NAD+ oxidoreductase, EC 1.1.1.23
   NAD + L-Histidinol <-> NADH + H+ + L-Histidinal  (cytosol)
   Genes: ADVE02_v2_10528

11. L-Histidinal:NAD+ oxidoreductase, EC 1.1.1.23
   H2O + NAD + L-Histidinal -> NADH + 2 H+ + L-Histidine  (cytosol)
   Genes: ADVE02_v2_10528

12. Imidazole acetaldehyde:NAD+ oxidoreductase, EC 1.2.1.3
   H2O + NAD + Imidazole acetaldehyde -> NADH + 2 H+ + 4-Imidazoleacetate  (cytosol)
   Genes: ADVE02_v2_12734 and ADVE02_v2_12055

Genes: ADVE02_v2_13657, ADVE02_v2_13277, ADVE02_v2_10098, ADVE02_v2_10099, ADVE02_v2_10456, ADVE02_v2_10528, ADVE02_v2_10457, ADVE02_v2_13552, ADVE02_v2_10893, ADVE02_v2_13556, ADVE02_v2_13557, ADVE02_v2_13553, ADVE02_v2_12734, ADVE02_v2_12055, ADVE02_v2_13559

Subsystem: Histidine metabolism